One subsystem of v4.1.2 (Halion1/dFBA-Y.lipo), a genome-scale metabolic model of Yarrowia lipolytica: 19 reactions and 26 genes.

reaction | equation | compartment | EC | gene rule | PMID
alpha,alpha-trehalase | H2O + trehalose -> 2 D-glucose | vacuole | 3.2.1.28 | YALI0E07744g | -
exo-1,3-beta-glucan glucohydrase | (1-3)-beta-D-glucan + H2O -> D-glucose | extracellular | 3.2.1.58, 3.2.1.6 | YALI0B03564g or YALI0B17996g or YALI0F05390g | 8458852
glucan 1,4-alpha-glucosidase, vacuole | glycogen + H2O -> D-glucose | vacuole | 3.2.1.3 | YALI0E05203g | 11486014
hexokinase (D-fructose:ATP) | ATP + D-fructose -> ADP + D-fructose 6-phosphate + H+ | cytoplasm | 2.7.1.1 | YALI0B22308g | -
glucose-6-phosphate isomerase | D-glucose 6-phosphate <-> D-fructose 6-phosphate | cytoplasm | 5.3.1.9 | YALI0F07711g | 8435847
hexokinase (D-mannose:ATP) | ATP + D-mannose -> ADP + D-mannose 6-phosphate + H+ | cytoplasm | 2.7.1.1 | YALI0B22308g | -
phosphopentomutase | alpha-D-ribose 1-phosphate <-> ribose-5-phosphate | cytoplasm | 5.4.2.2, 5.4.2.7 | YALI0E02090g or YALI0E02244g | -
sucrose hydrolyzing enxyme | H2O + sucrose -> D-fructose + D-glucose | extracellular | 3.2.1.26 | YALI0E26719g | -
cellobiose glucohydrolase | H2O + cellobiose -> 2 D-glucose | cytoplasm | 3.2.1.21 | YALI0F01672g or YALI0D18381g or YALI0B14289g | -
hexokinase (D-glucose:ATP) | ATP + D-glucose -> ADP + D-glucose 6-phosphate + H+ | cytoplasm | 2.7.1.1, 2.7.1.2 | YALI0B22308g or YALI0E15488g | 6394965
alpha,alpha-trehalose-phosphate synthase (UDP-forming) | D-glucose 6-phosphate + UDP-D-glucose -> alpha,alpha-trehalose 6-phosphate + H+ + UDP | cytoplasm | 2.4.1.15, 3.1.3.12 | YALI0E14685g and YALI0D14476g and YALI0E31086g | 21623372
trehalose-phosphatase | alpha,alpha-trehalose 6-phosphate + H2O -> phosphate + trehalose | cytoplasm | 2.4.1.15, 3.1.3.12 | YALI0E14685g and YALI0D14476g and YALI0E31086g | 21623372
alpha,alpha-trehalase | H2O + trehalose -> 2 D-glucose | cytoplasm | 3.2.1.28 | YALI0D15598g | 8764988
phosphoglucomutase | D-glucose 6-phosphate <-> D-glucose 1-phosphate | cytoplasm | 5.4.2.2 | YALI0E02090g | 18042468, 8119301
UTP-glucose-1-phosphate uridylyltransferase | D-glucose 1-phosphate + H+ + UTP <-> diphosphate + UDP-D-glucose | cytoplasm | 2.7.7.9 | YALI0A02310g | 7588797
1,3-beta-glucan synthase | UDP-D-glucose [cytoplasm] -> (1-3)-beta-D-glucan [cell envelope] + H+ [cytoplasm] + UDP [cytoplasm] | several | 2.4.1.34 | YALI0C01411g or YALI0E21021g | 7649185
glycogen (starch) synthase | H2O + UDP-D-glucose -> glycogen + H+ + UDP | cytoplasm | 2.4.1.11, 2.4.1.186 | (YALI0C21065g and YALI0F18502g) or (YALI0F08723g and YALI0F18502g) | 8900126
glucan 1,4-alpha-glucosidase | glycogen + H2O -> D-glucose | cytoplasm | 2.4.1.25, 3.2.1.33 | YALI0A19074g | 11094287
glycogen phosphorylase | glycogen + phosphate -> D-glucose 1-phosphate | cytoplasm | 2.4.1.1 | YALI0F04169g | -

Subsystem: Starch and sucrose metabolism